E. coli pgi16h (JBEI/jqmm): Unassigned
Organism: Escherichia coli str. K-12 substr. MG1655
9 reactions and 11 genes.

1. Trans-aconitate methyltransferase, EC 2.1.1.144
   trans Aconitate + S Adenosyl L methionine => E 3 carboxy 2 pentenedioate 6 methyl ester + S Adenosyl L homocysteine  (cytosol)
   Genes: tam

2. ATP maintenance requirement, EC 3.6.1.15, 3.6.1.3, 3.6.1.5
   ATP + H2O => ADP + H + Phosphate  (cytosol)

3. Betaine-aldehyde dehydrogenase, EC 1.2.1.8
   Betaine aldehyde + H2O + Nicotinamide adenine dinucleotide => Glycine betaine + 2 H + Nicotinamide adenine dinucleotide reduced  (cytosol)
   Genes: betB

4. Betaine-aldehyde dehydrogenase, EC 1.2.1.8
   Betaine aldehyde + H2O + Nicotinamide adenine dinucleotide phosphate => Glycine betaine + 2 H + Nicotinamide adenine dinucleotide phosphate reduced  (cytosol)
   Genes: betB

5. Catalase, EC 1.11.1.21, 1.11.1.6
   2 Hydrogen peroxide => 2 H2O + O2  (cytosol)
   Genes: katE or katG

6. Cyanide sulfurtransferase, EC 2.8.1.1
   Hydrogen cyanide CHN + Thiosulfate => H + Sulfite + Thiocyanate CNS  (cytosol)
   Genes: glpE

7. HCO3 equilibration reaction, EC 4.2.1.1
   CO2 + H2O <=> H + Bicarbonate  (cytosol)
   Genes: cynT or can

8. Selenophosphate synthase, EC 2.7.9.3
   ATP + H2O + Selenide HSe => AMP + Phosphate + Selenophosphate  (cytosol)
   Genes: selD

9. Superoxide dismutase, EC 1.15.1.1
   2 H + 2 Superoxide anion => Hydrogen peroxide + O2  (cytosol)
   Genes: sodA or sodB or sodC

Genes: tam, betB, katE, katG, glpE, cynT, can, selD, sodA, sodB, sodC